Valine, leucine and isoleucine degradation - Ectopseudomonas mendocina NK-01
KEGG pathway pmk00280
Organism: Ectopseudomonas mendocina NK-01 (Prokaryotes > Bacteria > other Gammaproteobacteria > Ectopseudomonas)
Projected from a reference pathway through KEGG orthologs, so not all of it need apply to this organism.
Class: Metabolism > Amino acid metabolism

## Leucine degradation, leucine => acetoacetate + acetyl-CoA (module M00036, partly present)
Step 1: L-Leucine <=> 4-Methyl-2-oxopentanoate. L-Leucine + 2-Oxoglutarate <=> 4-Methyl-2-oxopentanoate + L-Glutamate (R01090, EC 2.6.1.42). Catalysed by branched-chain amino acid aminotransferase: MDS_0651.
Step 2: 4-Methyl-2-oxopentanoate + Enzyme N6-(lipoyl)lysine => [Dihydrolipoyllysine-residue (2-methylpropanoyl)transferase] S-(3-methylbutanoyl)dihydrolipoyllysine. Reaction R07601 then R07602. No gene is listed for this step.
Step 3: [Dihydrolipoyllysine-residue (2-methylpropanoyl)transferase] S-(3-methylbutanoyl)dihydrolipoyllysine => 3-Methylbutanoyl-CoA + Enzyme N6-(dihydrolipoyl)lysine. Reaction R04097. No gene is listed for this step.
Step 4: Enzyme N6-(dihydrolipoyl)lysine => Enzyme N6-(lipoyl)lysine. Enzyme N6-(dihydrolipoyl)lysine + NAD+ <=> Enzyme N6-(lipoyl)lysine + NADH + H+ (R07618, EC 1.8.1.4). Catalysed by dihydrolipoyl dehydrogenase: MDS_1155, MDS_2262.
Step 5: From the product of step 3: 3-Methylbutanoyl-CoA => 3-Methylcrotonyl-CoA. 3-Methylbutanoyl-CoA + FAD <=> 3-Methylcrotonyl-CoA + FADH2 (R04095, EC 1.3.8.4, 1.3.8.7). Catalysed by acyl-CoA dehydrogenase: MDS_2330, MDS_3406, MDS_2067, MDS_0672; isovaleryl-CoA dehydrogenase: MDS_2688.
Step 6: 3-Methylcrotonyl-CoA => 3-Methylglutaconyl-CoA. ATP + 3-Methylcrotonyl-CoA + HCO3- <=> ADP + Orthophosphate + 3-Methylglutaconyl-CoA (R04138, EC 6.4.1.4). Catalysed by 3-methylcrotonyl-CoA carboxylase alpha subunit: MDS_2691; 3-methylcrotonyl-CoA carboxylase beta subunit: MDS_2689.
Step 7: 3-Methylglutaconyl-CoA <=> (S)-3-Hydroxy-3-methylglutaryl-CoA. (S)-3-Hydroxy-3-methylglutaryl-CoA <=> 3-Methylglutaconyl-CoA + H2O (R02085, EC 4.2.1.18). Catalysed by methylglutaconyl-CoA hydratase: MDS_2690.
Step 8: (S)-3-Hydroxy-3-methylglutaryl-CoA => Acetoacetate. (S)-3-Hydroxy-3-methylglutaryl-CoA <=> Acetyl-CoA + Acetoacetate (R01360, EC 4.1.3.4). Catalysed by hydroxymethylglutaryl-CoA lyase: MDS_3401, MDS_2692.

## Further reactions
- L-Leucine <=> 4-Methyl-2-oxopentanoate. L-Leucine + H2O + NAD+ <=> 4-Methyl-2-oxopentanoate + Ammonia + NADH + H+ (R01088, EC 1.4.1.9). Catalysed by leucine dehydrogenase: MDS_3545, MDS_1783.
- (S)-2-Methylbutanoyl-CoA => 2-Methylbut-2-enoyl-CoA. (S)-2-Methylbutanoyl-CoA + Acceptor <=> 2-Methylbut-2-enoyl-CoA + Reduced acceptor (R03172, EC 1.3.8.1, 1.3.8.7). Catalysed by butyryl-CoA dehydrogenase: MDS_2682; acyl-CoA dehydrogenase: MDS_2330, MDS_3406, MDS_2067, MDS_0672.
- 2-Methylbut-2-enoyl-CoA => (2S,3S)-3-Hydroxy-2-methylbutanoyl-CoA. (2S,3S)-3-Hydroxy-2-methylbutanoyl-CoA <=> 2-Methylbut-2-enoyl-CoA + H2O (R04204, EC 4.2.1.17). Catalysed by enoyl-CoA hydratase: MDS_2861; 3-hydroxyacyl-CoA dehydrogenase / enoyl-CoA hydratase / 3-hydroxybutyryl-CoA epimerase: MDS_2116; 3-hydroxyacyl-CoA dehydrogenase / enoyl-CoA hydratase / 3-hydroxybutyryl-CoA epimerase / enoyl-CoA isomerase: MDS_1633.
- (2S,3S)-3-Hydroxy-2-methylbutanoyl-CoA <=> 2-Methylacetoacetyl-CoA. (2S,3S)-3-Hydroxy-2-methylbutanoyl-CoA + NAD+ <=> 2-Methylacetoacetyl-CoA + NADH + H+ (R04203, EC 1.1.1.35). Catalysed by 3-hydroxyacyl-CoA dehydrogenase / enoyl-CoA hydratase / 3-hydroxybutyryl-CoA epimerase: MDS_2116; 3-hydroxyacyl-CoA dehydrogenase / enoyl-CoA hydratase / 3-hydroxybutyryl-CoA epimerase / enoyl-CoA isomerase: MDS_1633.
- 2-Methylacetoacetyl-CoA => Propanoyl-CoA + Acetyl-CoA. Propanoyl-CoA + Acetyl-CoA <=> CoA + 2-Methylacetoacetyl-CoA (R00927, EC 2.3.1.16). Catalysed by acetyl-CoA acyltransferase: MDS_3526, MDS_1634.
- Acetyl-CoA <=> Acetoacetyl-CoA. 2 Acetyl-CoA <=> CoA + Acetoacetyl-CoA (R00238, EC 2.3.1.16, 2.3.1.9). Catalysed by acetyl-CoA C-acetyltransferase: MDS_1190, MDS_2115, MDS_2683, MDS_4125, MDS_3963, MDS_0849; acetyl-CoA acyltransferase: MDS_3526, MDS_1634.
- 2-Methylpropanoyl-CoA => 2-Methylprop-2-enoyl-CoA. 2-Methylpropanoyl-CoA + Acceptor <=> 2-Methylprop-2-enoyl-CoA + Reduced acceptor (R02661, EC 1.3.8.1, 1.3.8.7). Catalysed by butyryl-CoA dehydrogenase: MDS_2682; acyl-CoA dehydrogenase: MDS_2330, MDS_3406, MDS_2067, MDS_0672.
- 2-Methylprop-2-enoyl-CoA => (S)-3-Hydroxyisobutyryl-CoA. 2-Methylprop-2-enoyl-CoA + H2O <=> (S)-3-Hydroxyisobutyryl-CoA (R04224, EC 4.2.1.17). Catalysed by enoyl-CoA hydratase: MDS_2861; 3-hydroxyacyl-CoA dehydrogenase / enoyl-CoA hydratase / 3-hydroxybutyryl-CoA epimerase: MDS_2116; 3-hydroxyacyl-CoA dehydrogenase / enoyl-CoA hydratase / 3-hydroxybutyryl-CoA epimerase / enoyl-CoA isomerase: MDS_1633.
- 3-Methylcrotonyl-CoA <=> 3-Hydroxyisovaleryl-CoA. 3-Hydroxyisovaleryl-CoA <=> 3-Methylcrotonyl-CoA + H2O (R04137, EC 4.2.1.17). Catalysed by enoyl-CoA hydratase: MDS_2861; 3-hydroxyacyl-CoA dehydrogenase / enoyl-CoA hydratase / 3-hydroxybutyryl-CoA epimerase: MDS_2116; 3-hydroxyacyl-CoA dehydrogenase / enoyl-CoA hydratase / 3-hydroxybutyryl-CoA epimerase / enoyl-CoA isomerase: MDS_1633.
- Acetoacetate <=> Acetoacetyl-CoA. Succinyl-CoA + Acetoacetate <=> Succinate + Acetoacetyl-CoA (R00410, EC 2.8.3.5). Catalysed by 3-oxoacid CoA-transferase subunit A: MDS_1192; 3-oxoacid CoA-transferase subunit B: MDS_1191.
- Acetoacetate => Acetoacetyl-CoA. ATP + Acetoacetate + CoA <=> AMP + Diphosphate + Acetoacetyl-CoA (R01357, EC 6.2.1.16). Catalysed by acetoacetyl-CoA synthetase: MDS_2693.
- L-Valine <=> 3-Methyl-2-oxobutanoic acid. L-Valine + 2-Oxoglutarate <=> 3-Methyl-2-oxobutanoic acid + L-Glutamate (R01214, EC 2.6.1.42). Catalysed by branched-chain amino acid aminotransferase: MDS_0651.
- L-Valine <=> 3-Methyl-2-oxobutanoic acid. L-Valine + H2O + NAD+ <=> 3-Methyl-2-oxobutanoic acid + Ammonia + NADH + H+ (R01434, EC 1.4.1.9). Catalysed by leucine dehydrogenase: MDS_3545, MDS_1783.
- 2-Methyl-3-oxopropanoate => Propanoyl-CoA. 2-Methyl-3-oxopropanoate + CoA + NAD+ <=> Propanoyl-CoA + CO2 + NADH + H+ (R00922, EC 1.2.1.27). Catalysed by malonate-semialdehyde dehydrogenase (acetylating) / methylmalonate-semialdehyde dehydrogenase: MDS_1433, MDS_4000.
- L-Isoleucine <=> (S)-3-Methyl-2-oxopentanoic acid. L-Isoleucine + 2-Oxoglutarate <=> (S)-3-Methyl-2-oxopentanoic acid + L-Glutamate (R02199, EC 2.6.1.42). Catalysed by branched-chain amino acid aminotransferase: MDS_0651.
- L-3-Aminoisobutanoate <=> (S)-Methylmalonate semialdehyde. L-Alanine + (S)-Methylmalonate semialdehyde <=> Pyruvate + L-3-Aminoisobutanoate (R04187, EC 2.6.1.18). Catalysed by beta-alanine--pyruvate transaminase: MDS_4001.
